Fatty Acid Metabolism in an organism or community that the file does not name
Subsystem of bin_15_metaspades (gzampieri/coco_paper), a genome-scale metabolic model of an organism or community that the file does not name. It holds 4 reactions.
The model file names no subsystems; reactions are grouped by the subsystem or pathway that their identifiers have in BiGG, VMH, KEGG or MetaCyc, so a group may be only a fragment of its pathway.

reaction | equation | compartment | EC | gene rule | PMID
FAO10 | ATP + 9 CoA + 7 FAD + 8 H2O + 8 NAD+ + Octadecenoate (n-C18:1) => 9 Acetyl-CoA + AMP + 7 FADH2 + 8 H+ + 8 NADH + Diphosphate | cytosol | - | - | -
FAS80_L: Fatty acid synthase  n C80   lumped reaction | Acetyl-CoA + 8 H+ + 3 Malonyl-CoA + 6 NADPH => 3 CO2 + 4 CoA + 2 H2O + 6 NADP+ + Octanoate (n-C8:0) | cytosol | 2.3.1.85 | - | -
FAO2: Fatty acid oxidation (n-C16:0) | ATP + 8 CoA + 7 FAD + 7 H2O + Hexadecanoate (n-C16:0) + 7 NAD+ => 8 Acetyl-CoA + AMP + 7 FADH2 + 7 H+ + 7 NADH + Diphosphate | cytosol | - | - | -
FAO3: Fatty acid oxidation (octadecanoate) | ATP + 9 CoA + 8 FAD + 8 H2O + 8 NAD+ + Octadecanoate (n-C18:0) => 9 Acetyl-CoA + AMP + 8 FADH2 + 8 H+ + 8 NADH + Diphosphate | cytosol | - | - | -